One subsystem of Lactobacillus reuteri SD2112 (Tjmoutinho/Lactobacillus), a genome-scale metabolic model of Limosilactobacillus reuteri SD2112: 3 reactions and 2 genes.
The model file names no subsystems; reactions are grouped by the subsystem or pathway that their identifiers have in BiGG, VMH, KEGG or MetaCyc, so a group may be only a fragment of its pathway.

reaction | equation | compartment | EC | gene rule | PMID
D-ribulose 5-phosphate formate-lyase (L-3,4-dihydroxybutan-2-one 4-phosphate-forming) | D-Ribulose5-phosphate -> Formate + H+ + 3-4-dihydroxy-2-butanone4-phosphate | cytosol | 4.1.99.12 | 491077_._3_._peg_._389 | -
ATP:riboflavin 5'-phosphotransferase | ATP + Riboflavin <-> ADP + FMN + H+ | cytosol | 2.7.1.26 | 491077_._3_._peg_._723 and 491077_._3_._peg_._723 | -
ATP:FMN adenylyltransferase | ATP + FMN -> PPi + FAD | cytosol | 2.7.7.2 | 491077_._3_._peg_._723 and 491077_._3_._peg_._723 | -

Genes: 491077_._3_._peg_._389, 491077_._3_._peg_._723

Subsystem: Riboflavin metabolism